One subsystem of iIS312 (BioModels MODEL2408050002), a genome-scale metabolic model of an unnamed organism: 1 reaction and 2 genes.
The model assigns no subsystems; reactions are grouped by the KEGG pathway of their KEGG reaction, so a group may be only a fragment of its pathway.

1. Tyrosine transaminase  irreversible  mitochondrial, EC 2.6.1.57, 2.6.1.5, 2.6.1.9, 2.6.1.1
   3-(4-Hydroxyphenyl)pyruvate + L-Glutamate <=> 2-Oxoglutarate + L-Tyrosine  (mitochondria)
   Genes: TCDM_00869 or TCDM_03633

Subsystem: Novobiocin biosynthesis